S72_minglc_871_04-11-2021 (andreas-wagner-uzh/community-assembly-2022), a genome-scale metabolic model of an organism or community that the file does not name: subsystems with one or two reactions
The model file names no subsystems; reactions are grouped by the subsystem or pathway that their identifiers have in BiGG, VMH, KEGG or MetaCyc, so a group may be only a fragment of its pathway.

1. 2,4,6/3,5-Pentahydroxycyclohexanone hydro-lyase
   2-Inosose <-> H2O + DKDI  (cytosol)
Subsystem: Inositol phosphate metabolism

1. rxn03807
   dTDP-4-oxo-6-deoxy-D-glucose <-> H2O + dTDP-3,4-dioxo-2,6-dideoxy-D-glucose  (cytosol)
Subsystem: Polyketide sugar unit biosynthesis

1. (S)-Methylmalonyl-CoA hydrolase
   CoA + Methylmalonate -> H2O + mmcoa-S  (cytosol)
2. 1-Aminocyclopropane-1-carboxylate endolyase (deaminating)
   H2O + 1-Aminocyclopropane-1-carboxylate <-> NH3 + 2-Oxobutyrate  (cytosol)
Subsystem: Propanoate metabolism

1. rxn03580
   H+ + DDE -> cl + DDMU  (cytosol)
2. rxn03565
   H2O + DDOH -> 4 H+ + DDA  (cytosol)
Subsystem: DDT degradation

1. rxn11742
   2 NADP + Tetrahydrobiopterin <-> 2 NADPH + 2 H+ + 6-Pyruvoyltetrahydropterin  (cytosol)
Subsystem: erythro-tetrahydrobiopterin biosynthesis I

1. ADP:D-glucose 6-phosphotransferase
   ADP + D-Glucose <-> AMP + D-glucose-6-phosphate  (cytosol)
Subsystem: glycolysis V (Pyrococcus)

1. Arachidonate 5-lipoxygenase
   O2 + Arachidonate <-> H2O + LTA4  (cytosol)
Subsystem: lipoxin biosynthesis

1. L-leucine:NAD+ oxidoreductase(deaminating)
   H2O + NAD + L-Leucine <-> NADH + NH3 + H+ + 4mop  (cytosol)
2. L-Isoleucine:oxygen oxidoreductase (deaminating)
   H2O + O2 + L-Isoleucine <-> NH3 + H2O2 + 3mop  (cytosol)
Subsystem: Valine, leucine and isoleucine degradation

1. 2-hydroxy-2,3-dihydrogenistein hydro-lyase (genistein-forming)
   2-Hydroxy-2,3-dihydrogenistein -> H2O + Genistein  (cytosol)
2. liquiritigenin,NADPH:oxygen oxidoreductase (isoflavanone-forming)
   NADPH + O2 + H+ + Liquiritigenin -> H2O + NADP + 2,7,4'-Trihydroxyisoflavanone  (cytosol)
Subsystem: Isoflavonoid biosynthesis

1. D-Alanine:2-oxoglutarate aminotransferase
   2-Oxoglutarate + D-Alanine <-> Pyruvate + glu-D  (cytosol)
Subsystem: D-Alanine metabolism

1. Fe(II):oxygen oxidoreductase
   O2 + 4 H+ + 4 Fe2+ -> 2 H2O + 4 fe3  (cytosol)
2. Porphobilinogen ammonia-lyase (polymerizing)
   H2O + 4 ppbng -> 4 NH3 + Hydroxymethylbilane  (cytosol)
Subsystem: Porphyrin and chlorophyll metabolism

1. (1R,2S)-1-hydroxybutane-1,2,4-tricarboxylate:NAD+ oxidoreductase
   NAD + Homoisocitrate <-> NADH + CO2 + H+ + 2-Oxoadipate  (cytosol)
2. 2-Hydroxybutane-1,2,4-tricarboxylate 2-oxoglutarate-lyase
   H2O + Acetyl-CoA + 2-Oxoglutarate -> CoA + Homocitrate  (cytosol)
Subsystem: Lysine biosynthesis

1. rxn11537
   S-Adenosyl-L-methionine + Juvenile hormone III acid -> S-Adenosyl-homocysteine + Juvenile hormone III  (cytosol)
2. Ecdysone:oxygen 3-oxidoreductase
   O2 + Ecdysone -> H2O2 + 3-Dehydroecdysone  (cytosol)
Subsystem: Insect hormone biosynthesis

1. 4-hydroxyphenyllactate:NAD+ oxidoreductase
   NADH + H+ + p-hydroxyphenylpyruvate -> NAD + HPL  (cytosol)
2. 4-hydroxycinnamate formation
   HPL -> H2O + 4-Coumarate  (cytosol)
Subsystem: Ubiquinone and other terpenoid-quinone biosynthesis

1. S-Adenosyl-L-methionine:L-methionine S-methyltransferase
   S-Adenosyl-L-methionine + L-Methionine + H+ <-> S-Adenosyl-homocysteine + mmet  (cytosol)
Subsystem: S-methyl-L-methionine cycle

1. rxn05109
   H2O + Pyruvate + Acetyl-CoA -> CoA + D-Citramalate  (cytosol)
2. (R)-2,3-Dihydroxy-3-methylbutanoate:NADP+ oxidoreductase
   NADP + 23dhmb <-> NADPH + H+ + 2-Oxo-3-hydroxyisovalerate  (cytosol)
Subsystem: Valine, leucine and isoleucine biosynthesis

1. Ferulate:CoA ligase (AMP-forming)
   ATP + CoA + Ferulate -> PPi + AMP + Feruloyl-CoA  (cytosol)
2. 4-Coumaroyl-CoA:shikimate O-(hydroxycinnamoyl)transferase
   4-Coumaroyl-CoA + skm -> CoA + 4-Coumaroylshikimate  (cytosol)
Subsystem: Phenylpropanoid biosynthesis

1. Succinate:(acceptor) oxidoreductase
   fum + fadh2 -> FAD + Succinate  (cytosol)
Subsystem: Carbon fixation pathways in prokaryotes

1. propanoyl-CoA:methylmalonyl-CoA malonyltransferase (cyclizing)
   6 NADPH + 6 H+ + Propionyl-CoA + 6 Methylmalonyl-CoA -> H2O + 6 NADP + 7 CoA + 6 CO2 + 6-Deoxyerythronolide B  (cytosol)
Subsystem: Biosynthesis of 12-, 14- and 16-membered macrolides

1. D-Gluconate:NAD+ 5-oxidoreductase
   NAD + glcn <-> NADH + H+ + 5dglcn  (cytosol)
Subsystem: L-idonate degradation

1. methane,NADPH:oxygen oxidoreductase (hydroxylating)
   NADPH + O2 + H+ + Methane <-> H2O + NADP + meoh  (cytosol)
Subsystem: methane oxidation to methanol I

1. L-tyrosine,NADPH:oxygen oxidoreductase (N-hydroxylating)
   NADPH + O2 + H+ + N-Hydroxy-L-tyrosine -> H2O + NADP + N,N-Dihydroxy-L-tyrosine  (cytosol)
Subsystem: Cyanoamino acid metabolism

1. S-adenosyl-L-methionine:sarcosine N-methyltransferase
   S-Adenosyl-L-methionine + sarcs <-> S-Adenosyl-homocysteine + Dimethylglycine  (cytosol)
2. S-adenosyl-L-methionine:N,N-dimethylglycine N-methyltransferase
   S-Adenosyl-L-methionine + Dimethylglycine <-> S-Adenosyl-homocysteine + glyb  (cytosol)
Subsystem: glycine betaine biosynthesis IV (from glycine)

1. rxn07773
   H2O + O2 + 2,6-Dihydroxynicotinate <-> CO2 + for + Maleamate  (cytosol)
2. Nicotinamide-D-ribonucleotide amidohydrolase
   H2O + H+ + Nicotinamide ribonucleotide -> NH3 + Nicotinate ribonucleotide  (cytosol)
Subsystem: Nicotinate and nicotinamide metabolism

1. alkene,NADH:oxygen oxidoreductase
   NADH + O2 + H+ + Propene <-> H2O + NAD + (S)-1,2-Epoxypropane  (cytosol)
2. 2-(2-(S)-Hydroxypropylthio)ethanesulfonate dehydrogenase
   NAD + 2-(S)-Hydroxypropyl-CoM <-> NADH + H+ + 2-Oxopropyl-CoM  (cytosol)
Subsystem: propene degradation

1. erythro-3-hydroxy-Ls-aspartate ammonia-lyase
   erythro-3-Hydroxy-L-aspartate <-> NH3 + Oxaloacetate  (cytosol)
Subsystem: glycolate and glyoxylate degradation III

1. Succinyl-CoA:3-oxo-acid CoA-transferase
   Succinyl-CoA + acac <-> Succinate + aacoa  (cytosol)
Subsystem: Synthesis and degradation of ketone bodies

1. 4-Chlorobenzoate:CoA ligase
   ATP + CoA + 4-Chlorobenzoate -> PPi + AMP + 4-Chlorobenzoyl-CoA  (cytosol)
Subsystem: Fluorobenzoate degradation

1. L-Arginine racemase
   L-Arginine <-> D-Arginine  (cytosol)
Subsystem: D-Arginine and D-ornithine metabolism

1. cyanuric acid amidohydrolase
   H2O + Cyanuric acid <-> CO2 + Biuret  (cytosol)
Subsystem: cyanurate degradation

1. (S)-alpha-hydroxyglutarate dehydrogenase
   NAD + 2-Hydroxyglutarate <-> NADH + 2-Oxoglutarate + H+  (cytosol)
Subsystem: L-glutamate degradation V (via hydroxyglutarate)

1. dTDPglucose 4,6-hydro-lyase
   dtdpglu -> H2O + dTDP-4-oxo-6-deoxy-D-glucose  (cytosol)
2. 1D-myo-Inositol 3-phosphate phosphahydrolase
   H2O + Inositol 3-phosphate -> Phosphate + inost  (cytosol)
Subsystem: Streptomycin biosynthesis

1. 2'-deoxymugineic acid:NADP+ 3''-oxidoreductase
   NADP + 2'-Deoxymugineic acid <-> NADPH + H+ + 3''-Deamino-3''-oxonicotianamine  (cytosol)
Subsystem: 2'-deoxymugineic acid phytosiderophore biosynthesis

1. rxn12064
   L-Pipecolate -> 2 H+ + delta1-Piperideine-6-L-carboxylate  (cytosol)
Subsystem: Tropane, piperidine and pyridine alkaloid biosynthesis

1. enoyl-coa hydratase (c18:0)
   3hodcoa -> H2O + od2coa  (cytosol)
Subsystem: Biosynthesis of unsaturated fatty acids

1. n-tetradecanoyl-CoA, NADPH2:O2 oxidoreductase [11-(E) desaturating]
   NADH + O2 + H+ + tdcoa <-> 2 H2O + NAD + (11E)-Tetradecenoyl-CoA  (cytosol)
Subsystem: Spodoptera littoralis pheromone biosynthesis

1. (R)-Mevalonate:NADP+ oxidoreductase (CoA acylating)
   2 NADPH + 2 H+ + HMG-CoA -> 2 NADP + CoA + Mevalonic acid  (cytosol)
Subsystem: Terpenoid backbone biosynthesis

1. Acetylcholine aectylhydrolase
   H2O + Acetylcholine -> Acetate + chol  (cytosol)
2. sn-Glycerol-3-phosphate:oxygen 2-oxidoreductase
   O2 + Glycerol-3-phosphate <-> H2O2 + Glycerone-phosphate  (cytosol)
Subsystem: Glycerophospholipid metabolism

1. 5,6,7,8-Tetrahydrofolate:NAD+ oxidoreductase
   NADH + H+ + dhf -> NAD + Tetrahydrofolate  (cytosol)
2. 5-methyltetrahydrofolate:NADP+ oxidoreductase
   NADPH + H+ + 5-10-Methylenetetrahydrofolate -> NADP + 5mthf  (cytosol)
Subsystem: One carbon pool by folate

1. Benzyl alcohol:NAD+ oxidoreductase
   NAD + Phenylcarbinol <-> NADH + H+ + Benzaldehyde  (cytosol)
Subsystem: Toluene degradation

1. Superoxide:superoxide oxidoreductase
   2 H+ + 2 O2- <-> O2 + H2O2  (cytosol)
Subsystem: superoxide radicals degradation

1. acetyl-CoA:deacetylcephalosporin-C O-acetyltransferase
   Acetyl-CoA + Deacetylcephalosporin C -> CoA + Cephalosporin C  (cytosol)
Subsystem: Penicillin and cephalosporin biosynthesis

1. D-Glutamine amidohydrolase
   H2O + D-Glutamine -> NH3 + glu-D  (cytosol)
Subsystem: D-Glutamine and D-glutamate metabolism

1. carbamate hydro-lyase
   cbm <-> CO2 + NH3  (cytosol)
2. NADPH:nitrate oxidoreductase
   NADPH + H+ + no3 -> H2O + NADP + no2  (cytosol)
Subsystem: Nitrogen metabolism

1. 1-hydroxy-2-naphthoate:oxygen 1,2-oxidoreductase (decyclizing)
   O2 + 1-Hydroxy-2-naphthoate -> cis-2'-Carboxybenzalpyruvate  (cytosol)
Subsystem: Polycyclic aromatic hydrocarbon degradation

1. pyruvate:NADP+ 2-oxidoreductase (CoA-acetylating)
   NADP + CoA + Pyruvate <-> NADPH + CO2 + Acetyl-CoA + H+  (cytosol)
Subsystem: acetyl-CoA biosynthesis II (NADP-dependent pyruvate dehydrogenase)

1. rxn03050
   H2O + 4-Carboxy-2-hydroxy-cis,cis-muconate -> 4-Carboxy-4-hydroxy-2-oxoadipate  (cytosol)
Subsystem: gallate degradation II

1. Thiosulfate:thiol sulfurtransferase
   2 GSH + H+ + tsul <-> Sulfite + gthox + H2S  (cytosol)
2. rxn12048
   TSH + Dehydroascorbate -> L-Ascorbate + TSST  (cytosol)
Subsystem: Glutathione metabolism

1. Cholesterol:NADP+ delta7-oxidoreductase
   NADPH + H+ + Provitamin D3 -> NADP + Cholesterol  (cytosol)
Subsystem: Steroid biosynthesis

1. Glutaryl-CoA:(acceptor) 2,3-oxidoreductase (decarboxylating)
   FAD + Glutaryl-CoA -> CO2 + b2coa + fadh2  (cytosol)
Subsystem: Fatty Acid Degradation

1. trans-Dodec-2-enoyl-CoA reductase
   NADPH + H+ + dd2coa -> NADP + ddcacoa  (cytosol)
Subsystem: Fatty acid elongation

1. GGTT
   ipdp + Geranylgeranyl diphosphate -> PPi + pendp  (cytosol)
Subsystem: ophiobolin F biosynthesis

1. Succinate:CoA ligase (GDP-forming)
   CoA + Succinate + ITP <-> Phosphate + Succinyl-CoA + IDP  (cytosol)
Subsystem: Citrate cycle (TCA cycle)

1. Glycerol:NADP+ 2-oxidoreductase
   NADP + glyc <-> NADPH + H+ + dha  (cytosol)
Subsystem: Glycerolipid metabolism

1. mannitol:NAD+ 1-oxidoreductase
   NAD + mnl <-> NADH + H+ + man  (cytosol)
Subsystem: mannitol degradation II